# Lipoic acid metabolism - Staphylococcus aureus subsp. aureus MRSA252 (MRSA)
KEGG pathway sar00785
Organism: Staphylococcus aureus subsp. aureus MRSA252 (MRSA) (Prokaryotes > Bacteria > Bacilli > Staphylococcus)
Projected from a reference pathway through KEGG orthologs, so not all of it need apply to this organism.
Class: Metabolism > Metabolism of cofactors and vitamins

[Pyruvate oxidation, pyruvate => acetyl-CoA (module M00307, complete in this genome)]
1) Pyruvate + Thiamin diphosphate => 2-(alpha-Hydroxyethyl)thiamine diphosphate. Pyruvate + Thiamin diphosphate <=> 2-(alpha-Hydroxyethyl)thiamine diphosphate + CO2 (R00014, EC 1.2.4.1). Catalysed by pyruvate dehydrogenase E1 component subunit alpha: pdhA (SAR1067); pyruvate dehydrogenase E1 component subunit beta: pdhB (SAR1068).
2) 2-(alpha-Hydroxyethyl)thiamine diphosphate + Enzyme N6-(lipoyl)lysine <=> [Dihydrolipoyllysine-residue acetyltransferase] S-acetyldihydrolipoyllysine + Thiamin diphosphate (R03270, EC 1.2.4.1). Catalysed by pyruvate dehydrogenase E1 component subunit alpha: pdhA; pyruvate dehydrogenase E1 component subunit beta: pdhB.
3) [Dihydrolipoyllysine-residue acetyltransferase] S-acetyldihydrolipoyllysine => Acetyl-CoA + Enzyme N6-(dihydrolipoyl)lysine. Acetyl-CoA + Enzyme N6-(dihydrolipoyl)lysine <=> CoA + [Dihydrolipoyllysine-residue acetyltransferase] S-acetyldihydrolipoyllysine (R02569, EC 2.3.1.12). Catalysed by pyruvate dehydrogenase E2 component (dihydrolipoyllysine-residue acetyltransferase): pdhC (SAR1069).
Alternative to steps 1-3: Pyruvate => Acetyl-CoA. Pyruvate + CoA + NAD+ <=> Acetyl-CoA + CO2 + NADH + H+ (R00209, EC 1.2.1.104). Catalysed by pyruvate dehydrogenase E1 component subunit alpha: pdhA; pyruvate dehydrogenase E1 component subunit beta: pdhB; dihydrolipoyl dehydrogenase: pdhD (SAR1070), bfmBC (SAR1596); pyruvate dehydrogenase E2 component (dihydrolipoyllysine-residue acetyltransferase): pdhC.
4) Enzyme N6-(dihydrolipoyl)lysine <=> Enzyme N6-(lipoyl)lysine. Enzyme N6-(dihydrolipoyl)lysine + NAD+ <=> Enzyme N6-(lipoyl)lysine + NADH + H+ (R07618, EC 1.8.1.4). Catalysed by dihydrolipoyl dehydrogenase: pdhD, bfmBC.

[Glycine cleavage system (module M00621, complete in this genome)]
1) Glycine + Lipoylprotein <=> [Protein]-S8-aminomethyldihydrolipoyllysine + CO2 (R03425, EC 1.4.4.2). Catalysed by glycine cleavage system P protein (glycine dehydrogenase) subunit 1: SAR1613; glycine cleavage system P protein (glycine dehydrogenase) subunit 2: SAR1612.
2) [Protein]-S8-aminomethyldihydrolipoyllysine + Tetrahydrofolate <=> Dihydrolipoylprotein + 5,10-Methylenetetrahydrofolate + Ammonia (R04125, EC 2.1.2.10). Catalysed by glycine cleavage system T protein (aminomethyltransferase): gcvT (SAR1614).
3) Dihydrolipoylprotein <=> Lipoylprotein. Dihydrolipoylprotein + NAD+ <=> Lipoylprotein + NADH + H+ (R03815, EC 1.8.1.4). Catalysed by dihydrolipoyl dehydrogenase: pdhD, bfmBC.
4) From the substrate of step 2: Glycine + Tetrahydrofolate => Ammonia + 5,10-Methylenetetrahydrofolate. Glycine + Tetrahydrofolate + NAD+ <=> 5,10-Methylenetetrahydrofolate + Ammonia + CO2 + NADH + H+ (R01221, EC 1.4.1.27). Catalysed by glycine cleavage system P protein (glycine dehydrogenase) subunit 1: SAR1613; glycine cleavage system P protein (glycine dehydrogenase) subunit 2: SAR1612; dihydrolipoyl dehydrogenase: pdhD, bfmBC; glycine cleavage system T protein (aminomethyltransferase): gcvT; glycine cleavage system H protein: gcvH (SAR0864).

[Lipoic acid biosynthesis, animals and bacteria, octanoyl-ACP => dihydrolipoyl-H => dihydrolipoyl-E2 (module M00883, complete in this genome)]
1) Octanoyl-[acp] => [Glycine cleavage system H]-N6-octanoyl-L-lysine. Octanoyl-[acp] + Glycine cleavage system H <=> [Glycine cleavage system H]-N6-octanoyl-L-lysine + Acyl-carrier protein (R12428, EC 2.3.1.181). Catalysed by lipoyl(octanoyl) transferase: SAR1610.
2) [Glycine cleavage system H]-N6-octanoyl-L-lysine => Dihydrolipoylprotein. [Glycine cleavage system H]-N6-octanoyl-L-lysine + [Fe-S] cluster scaffold protein carrying a [4Fe-4S]2+ cluster + 2 S-Adenosyl-L-methionine + 2 Reduced [2Fe-2S] ferredoxin + 8 H+ <=> Dihydrolipoylprotein + [Fe-S] cluster scaffold protein + 2 Hydrogen sulfide + 4 Fe2+ + 2 L-Methionine + 2 5'-Deoxyadenosine + 2 Oxidized [2Fe-2S] ferredoxin (R12424, EC 2.8.1.8). Catalysed by lipoyl synthase: lipA (SAR0887).
3) Dihydrolipoylprotein => Enzyme N6-(dihydrolipoyl)lysine. Dihydrolipoylprotein + Lipoyl-carrier protein E2 <=> Glycine cleavage system H + Enzyme N6-(dihydrolipoyl)lysine (R12432, EC 2.3.1.204). Catalysed by lipoyl-[GcvH]:protein N-lipoyltransferase: SAR0595.

[Further reactions]
[Lipoyl-carrier protein E2]-N6-octanoyl-L-lysine => Enzyme N6-(dihydrolipoyl)lysine. [Lipoyl-carrier protein E2]-N6-octanoyl-L-lysine + [Fe-S] cluster scaffold protein carrying a [4Fe-4S]2+ cluster + 2 S-Adenosyl-L-methionine + 2 Reduced [2Fe-2S] ferredoxin + 8 H+ <=> Enzyme N6-(dihydrolipoyl)lysine + [Fe-S] cluster scaffold protein + 2 Hydrogen sulfide + 4 Fe2+ + 2 L-Methionine + 2 5'-Deoxyadenosine + 2 Oxidized [2Fe-2S] ferredoxin (R12423, EC 2.8.1.8). Catalysed by lipoyl synthase: lipA.
Links Enzyme N6-(dihydrolipoyl)lysine + 2-Methylpropanoyl-CoA and [Dihydrolipoyllysine-residue (2-methylpropanoyl)transferase] S-(2-methylpropanoyl)dihydrolipoyllysine. 2-Methylpropanoyl-CoA + Enzyme N6-(dihydrolipoyl)lysine <=> CoA + [Dihydrolipoyllysine-residue (2-methylpropanoyl)transferase] S-(2-methylpropanoyl)dihydrolipoyllysine (R02662, EC 2.3.1.168). Catalysed by 2-oxoisovalerate dehydrogenase E2 component (dihydrolipoyl transacylase): bfmB (SAR1593).
Links Enzyme N6-(dihydrolipoyl)lysine + (S)-2-Methylbutanoyl-CoA and [Dihydrolipoyllysine-residue (2-methylpropanoyl)transferase] S-(2-methylbutanoyl)dihydrolipoyllysine. (S)-2-Methylbutanoyl-CoA + Enzyme N6-(dihydrolipoyl)lysine <=> CoA + [Dihydrolipoyllysine-residue (2-methylpropanoyl)transferase] S-(2-methylbutanoyl)dihydrolipoyllysine (R03174, EC 2.3.1.168). Catalysed by 2-oxoisovalerate dehydrogenase E2 component (dihydrolipoyl transacylase): bfmB.
Links Enzyme N6-(dihydrolipoyl)lysine + 3-Methylbutanoyl-CoA and [Dihydrolipoyllysine-residue (2-methylpropanoyl)transferase] S-(3-methylbutanoyl)dihydrolipoyllysine. 3-Methylbutanoyl-CoA + Enzyme N6-(dihydrolipoyl)lysine <=> CoA + [Dihydrolipoyllysine-residue (2-methylpropanoyl)transferase] S-(3-methylbutanoyl)dihydrolipoyllysine (R04097, EC 2.3.1.168). Catalysed by 2-oxoisovalerate dehydrogenase E2 component (dihydrolipoyl transacylase): bfmB.
2-Oxoglutarate + Thiamin diphosphate => 3-Carboxy-1-hydroxypropyl-ThPP. 2-Oxoglutarate + Thiamin diphosphate <=> 3-Carboxy-1-hydroxypropyl-ThPP + CO2 (R00621, EC 1.2.4.2). Catalysed by 2-oxoglutarate dehydrogenase E1 component: odhA (SAR1425).
3-Carboxy-1-hydroxypropyl-ThPP + Enzyme N6-(lipoyl)lysine <=> [Dihydrolipoyllysine-residue succinyltransferase] S-succinyldihydrolipoyllysine + Thiamin diphosphate (R03316, EC 1.2.4.2). Catalysed by 2-oxoglutarate dehydrogenase E1 component: odhA.
Links Thiamin diphosphate + 3-Methyl-2-oxobutanoic acid and 2-Methyl-1-hydroxypropyl-ThPP. 3-Methyl-2-oxobutanoic acid + Thiamin diphosphate <=> 2-Methyl-1-hydroxypropyl-ThPP + CO2 (R07599, EC 1.2.4.4). Catalysed by 2-oxoisovalerate dehydrogenase E1 component subunit alpha: bfmBAA (SAR1595); 2-oxoisovalerate dehydrogenase E1 component subunit beta: bfmBAB (SAR1594).
Links 2-Methyl-1-hydroxypropyl-ThPP + Enzyme N6-(lipoyl)lysine and Thiamin diphosphate + [Dihydrolipoyllysine-residue (2-methylpropanoyl)transferase] S-(2-methylpropanoyl)dihydrolipoyllysine. 2-Methyl-1-hydroxypropyl-ThPP + Enzyme N6-(lipoyl)lysine <=> [Dihydrolipoyllysine-residue (2-methylpropanoyl)transferase] S-(2-methylpropanoyl)dihydrolipoyllysine + Thiamin diphosphate (R07600, EC 1.2.4.4). Catalysed by 2-oxoisovalerate dehydrogenase E1 component subunit alpha: bfmBAA; 2-oxoisovalerate dehydrogenase E1 component subunit beta: bfmBAB.
Links Thiamin diphosphate + 4-Methyl-2-oxopentanoate and 3-Methyl-1-hydroxybutyl-ThPP. 4-Methyl-2-oxopentanoate + Thiamin diphosphate <=> 3-Methyl-1-hydroxybutyl-ThPP + CO2 (R07601, EC 1.2.4.4). Catalysed by 2-oxoisovalerate dehydrogenase E1 component subunit alpha: bfmBAA; 2-oxoisovalerate dehydrogenase E1 component subunit beta: bfmBAB.
Links 3-Methyl-1-hydroxybutyl-ThPP + Enzyme N6-(lipoyl)lysine and Thiamin diphosphate + [Dihydrolipoyllysine-residue (2-methylpropanoyl)transferase] S-(3-methylbutanoyl)dihydrolipoyllysine. 3-Methyl-1-hydroxybutyl-ThPP + Enzyme N6-(lipoyl)lysine <=> [Dihydrolipoyllysine-residue (2-methylpropanoyl)transferase] S-(3-methylbutanoyl)dihydrolipoyllysine + Thiamin diphosphate (R07602, EC 1.2.4.4). Catalysed by 2-oxoisovalerate dehydrogenase E1 component subunit alpha: bfmBAA; 2-oxoisovalerate dehydrogenase E1 component subunit beta: bfmBAB.
Links Thiamin diphosphate + (S)-3-Methyl-2-oxopentanoic acid and 2-Methyl-1-hydroxybutyl-ThPP. (S)-3-Methyl-2-oxopentanoic acid + Thiamin diphosphate <=> 2-Methyl-1-hydroxybutyl-ThPP + CO2 (R07603, EC 1.2.4.4). Catalysed by 2-oxoisovalerate dehydrogenase E1 component subunit alpha: bfmBAA; 2-oxoisovalerate dehydrogenase E1 component subunit beta: bfmBAB.
Links 2-Methyl-1-hydroxybutyl-ThPP + Enzyme N6-(lipoyl)lysine and Thiamin diphosphate + [Dihydrolipoyllysine-residue (2-methylpropanoyl)transferase] S-(2-methylbutanoyl)dihydrolipoyllysine. 2-Methyl-1-hydroxybutyl-ThPP + Enzyme N6-(lipoyl)lysine <=> [Dihydrolipoyllysine-residue (2-methylpropanoyl)transferase] S-(2-methylbutanoyl)dihydrolipoyllysine + Thiamin diphosphate (R07604, EC 1.2.4.4). Catalysed by 2-oxoisovalerate dehydrogenase E1 component subunit alpha: bfmBAA; 2-oxoisovalerate dehydrogenase E1 component subunit beta: bfmBAB.
[Dihydrolipoyllysine-residue succinyltransferase] S-glutaryldihydrolipoyllysine => Enzyme N6-(dihydrolipoyl)lysine + Glutaryl-CoA. Glutaryl-CoA + Enzyme N6-(dihydrolipoyl)lysine <=> CoA + [Dihydrolipoyllysine-residue succinyltransferase] S-glutaryldihydrolipoyllysine (R02571, EC 2.3.1.61). Catalysed by 2-oxoglutarate dehydrogenase E2 component (dihydrolipoamide succinyltransferase): odhB (SAR1424).
[Dihydrolipoyllysine-residue succinyltransferase] S-succinyldihydrolipoyllysine => Succinyl-CoA + Enzyme N6-(dihydrolipoyl)lysine. Succinyl-CoA + Enzyme N6-(dihydrolipoyl)lysine <=> CoA + [Dihydrolipoyllysine-residue succinyltransferase] S-succinyldihydrolipoyllysine (R02570, EC 2.3.1.61). Catalysed by 2-oxoglutarate dehydrogenase E2 component (dihydrolipoamide succinyltransferase): odhB.
(R)-Lipoate => Lipoyl-AMP. ATP + (R)-Lipoate <=> Diphosphate + Lipoyl-AMP (R07770, EC 6.3.1.20). Catalysed by lipoate---protein ligase: SAR0324, SAR0997.
Octanoic acid => [Lipoyl-carrier protein E2]-N6-octanoyl-L-lysine. ATP + Octanoic acid + Lipoyl-carrier protein E2 <=> [Lipoyl-carrier protein E2]-N6-octanoyl-L-lysine + AMP + Diphosphate (R12429, EC 6.3.1.20). Catalysed by lipoate---protein ligase: SAR0324, SAR0997.
(R)-Lipoate => Lipoylprotein. ATP + (R)-Lipoate + Glycine cleavage system H <=> Lipoylprotein + AMP + Diphosphate (R12433, EC 6.3.1.20). Catalysed by lipoate---protein ligase: SAR0324, SAR0997.
Dihydrolipoate => Dihydrolipoyl-AMP. ATP + Dihydrolipoate <=> Dihydrolipoyl-AMP + Diphosphate (R12434). Catalysed by lipoate---protein ligase: SAR0324, SAR0997.
(R)-Lipoate => Enzyme N6-(lipoyl)lysine. ATP + (R)-Lipoate + Lipoyl-carrier protein E2 <=> Enzyme N6-(lipoyl)lysine + AMP + Diphosphate (R12449, EC 6.3.1.20). Catalysed by lipoate---protein ligase: SAR0324, SAR0997.

[Modules complete in this genome]
Glycine cleavage system (M00621)
Pyruvate oxidation, pyruvate => acetyl-CoA (M00307)
Lipoic acid biosynthesis, animals and bacteria, octanoyl-ACP => dihydrolipoyl-H => dihydrolipoyl-E2 (M00883)
